One subsystem of Lactobacillus plantarum strain C410L1 (Tjmoutinho/Lactobacillus), a genome-scale metabolic model of Lactiplantibacillus plantarum: 8 reactions and 7 genes.
The model file names no subsystems; reactions are grouped by the subsystem or pathway that their identifiers have in BiGG, VMH, KEGG or MetaCyc, so a group may be only a fragment of its pathway.

reaction | equation | compartment | EC | gene rule | PMID
ATP:thiamine diphosphotransferase | ATP + Thiamin <-> AMP + TPP + H+ | cytosol | 2.7.6.2 | 1590_._310_._peg_._1121 | -
ATP:thiamin-phosphate phosphotransferase | ATP + H+ + Thiamine phosphate <-> ADP + TPP | cytosol | 2.7.4.16 | 1590_._310_._peg_._1023 | -
Thiamin hydrolase | H2O + Thiamin -> H+ + Toxopyrimidine + 4-Methyl-5--2-hydroxyethyl-thiazole | cytosol | 3.5.99.2 | 1590_._310_._peg_._2274 | -
ATP:4-amino-5-hydroxymethyl-2-methylpyrimidine 5-phosphotransferase | ATP + Toxopyrimidine <-> ADP + H+ + 4-Amino-5-phosphomethyl-2-methylpyrimidine | cytosol | 2.7.1.49 | 1590_._310_._peg_._2379 | -
ATP:4-amino-2-methyl-5-phosphomethylpyrimidine phosphotransferase | ATP + H+ + 4-Amino-5-phosphomethyl-2-methylpyrimidine <-> ADP + 4-Amino-2-methyl-5-diphosphomethylpyrimidine | cytosol | 2.7.4.7 | 1590_._310_._peg_._2379 | -
2-methyl-4-amino-5-hydroxymethylpyrimidine-diphosphate:4-methyl-5-(2-phosphoethyl)-thiazole 2-methyl-4-aminopyridine-5-methenyltransferase | 4-Methyl-5--2-phosphoethyl-thiazole + 4-Amino-2-methyl-5-diphosphomethylpyrimidine <-> PPi + Thiamine phosphate | cytosol | 2.5.1.3 | 1590_._310_._peg_._2378 | -
ATP:4-methyl-5-(2-hydroxyethyl)-thiazole 2-phosphotransferase | ATP + 4-Methyl-5--2-hydroxyethyl-thiazole <-> ADP + H+ + 4-Methyl-5--2-phosphoethyl-thiazole | cytosol | 2.7.1.50 | 1590_._310_._peg_._2380 | -
1-Deoxy-D-xylulose-5-phosphate pyruvate-lyase (carboxylating) | Pyruvate + H+ + Glyceraldehyde3-phosphate -> CO2 + 1-deoxy-D-xylulose5-phosphate | cytosol | 2.2.1.7 | 1590_._310_._peg_._272 | -

Genes: 1590_._310_._peg_._2378, 1590_._310_._peg_._2379, 1590_._310_._peg_._1121, 1590_._310_._peg_._2274, 1590_._310_._peg_._272, 1590_._310_._peg_._2380, 1590_._310_._peg_._1023

Subsystem: Thiamine metabolism